Transport [c, erm] in Saccharomyces cerevisiae S288C
Subsystem of Model Exported from COBRA Toolbox (hongzhonglu/yeast_GEM_multi_omics_analysis), a genome-scale metabolic model of Saccharomyces cerevisiae S288C. It holds 72 reactions and 3 genes.

reaction | equation | compartment | EC | gene rule | PMID
laurate transport, cytoplasm-ER membrane | laurate (s_1065) ⇌ laurate (s_2832) | cytoplasm | - | - | -
myristate transport, cytoplasm-ER membrane | myristate (s_1161) ⇌ myristate (s_2835) | cytoplasm | - | - | -
palmitate transport, cytoplasm-ER membrane | palmitate (s_1286) ⇌ palmitate (s_2836) | cytoplasm | - | - | -
palmitoleate transport, cytoplasm-ER membrane | palmitoleate (s_1293) ⇌ palmitoleate (s_2837) | cytoplasm | - | - | -
stearate transport, cytoplasm-ER membrane | stearate (s_1449) ⇌ stearate (s_2838) | cytoplasm | - | - | -
oleate transport, cytoplasm-ER membrane | oleate (s_1260) ⇌ oleate (s_2839) | cytoplasm | - | - | -
malonyl-CoA transport, cytoplasm-ER membrane | malonyl-CoA (s_1101) ⇌ malonyl-CoA (s_2782) | cytoplasm | - | - | -
lauroyl-CoA transport, cytoplasm-ER membrane | lauroyl-CoA (s_1073) ⇌ lauroyl-CoA (s_2781) | cytoplasm | - | - | -
myristoyl-CoA transport, cytoplasm-ER membrane | myristoyl-CoA (s_1176) ⇌ myristoyl-CoA (s_2787) | cytoplasm | - | - | -
palmitoyl-CoA transport, cytoplasm-ER membrane | palmitoyl-CoA (s_1302) ⇌ palmitoyl-CoA (s_2789) | cytoplasm | - | - | -
palmitoleoyl-CoA transport, cytoplasm-ER membrane | palmitoleoyl-CoA(4-) (s_2877) ⇌ palmitoleoyl-CoA(4-) (s_2819) | cytoplasm | - | - | -
stearoyl-CoA transport, cytoplasm-ER membrane | stearoyl-CoA (s_1454) ⇌ stearoyl-CoA (s_2791) | cytoplasm | - | - | -
oleoyl-CoA transport, cytoplasm-ER membrane | oleoyl-CoA (s_1262) ⇌ oleoyl-CoA (s_2821) | cytoplasm | - | - | -
icosanoyl-CoA transport, cytoplasm-ER membrane | icosanoyl-CoA (s_2878) ⇌ icosanoyl-CoA (s_2793) | cytoplasm | - | - | -
docosanoyl-CoA transport, cytoplasm-ER membrane | docosanoyl-CoA (s_2880) ⇌ docosanoyl-CoA (s_2795) | cytoplasm | - | - | -
tetracosanoyl-CoA transport, cytoplasm-ER membrane | tetracosanoyl-CoA (s_1479) ⇌ tetracosanoyl-CoA (s_2797) | cytoplasm | - | - | -
hexacosanoyl-CoA transport, cytoplasm-ER membrane | hexacosanoyl-CoA (s_0816) ⇌ hexacosanoyl-CoA (s_2816) | cytoplasm | - | - | -
H+ transport, cytoplasm-ER membrane | H+ (s_0794) ⇌ H+ (s_2783) | cytoplasm | - | - | -
H2O transport, cytoplasm-ER membrane | H2O (s_0803) ⇌ H2O (s_2808) | cytoplasm | - | AQY2 [YLL052C] or AQY1 [YPR192W] | -
CO2 transport, cytoplasm-ER membrane | carbon dioxide (s_0456) ⇌ carbon dioxide (s_2784) | cytoplasm | - | - | -
coenzyme A transport, cytoplasm-ER membrane | coenzyme A (s_0529) ⇌ coenzyme A (s_2785) | cytoplasm | - | - | -
NADPH transport, cytoplasm-ER membrane | NADPH (s_1212) ⇌ NADPH (s_2799) | cytoplasm | - | - | -
NADP(+) transport, cytoplasm-ER membrane | NADP(+) (s_1207) ⇌ NADP(+) (s_2800) | cytoplasm | - | - | -
O2 transport, cytoplasm-ER membrane | oxygen (s_1275) ⇌ oxygen (s_2817) | cytoplasm | - | - | -
NADH transport, cytoplasm-ER membrane | NADH (s_1203) ⇌ NADH (s_2818) | cytoplasm | - | - | -
NAD transport, cytoplasm-ER membrane | NAD (s_1198) ⇌ NAD (s_2820) | cytoplasm | - | - | -
glycerol 3-phosphate transport, cytoplasm-ER membrane | glycerol 3-phosphate (s_0767) ⇌ glycerol 3-phosphate (s_2934) | cytoplasm | - | - | -
dihydroxyacetone phosphate transport, cytoplasm-ER membrane | dihydroxyacetone phosphate (s_0629) ⇌ dihydroxyacetone phosphate (s_2939) | cytoplasm | - | - | -
diphosphate transport, cytoplasm-ER membrane | diphosphate (s_0633) ⇌ diphosphate (s_2834) | cytoplasm | - | - | -
phosphate transport, cytoplasm-ER membrane | phosphate (s_1322) ⇌ phosphate (s_2966) | cytoplasm | - | - | -
CTP transport, cytoplasm-ER membrane | CTP (s_0539) ⇌ CTP (s_3083) | cytoplasm | - | - | -
CDP transport, cytoplasm-ER membrane | CDP (s_0467) ⇌ CDP (s_3215) | cytoplasm | - | - | -
CMP transport, cytoplasm-ER membrane | CMP (s_0526) ⇌ CMP (s_3108) | cytoplasm | - | - | -
CDP-ethanolamine transport, cytoplasm-ER membrane | CDP-ethanolamine (s_0474) ⇌ CDP-ethanolamine (s_3216) | cytoplasm | - | - | -
CDP-choline transport, cytoplasm-ER membrane | CDP-choline (s_0469) ⇌ CDP-choline (s_3217) | cytoplasm | - | - | -
ATP transport, cytoplasm-ER membrane | ATP (s_0434) ⇌ ATP (s_2831) | cytoplasm | - | - | -
AMP transport, cytoplasm-ER membrane | AMP (s_0423) ⇌ AMP (s_2833) | cytoplasm | - | - | -
L-serine transport, cytoplasm-ER membrane | L-serine (s_1039) ⇌ L-serine (s_3107) | cytoplasm | - | GAP1 [YKR039W] | -
myo-inositol transport, cytoplasm-ER membrane | myo-inositol (s_1153) ⇌ myo-inositol (s_3117) | cytoplasm | - | - | -
S-adenosyl-L-methionine transport, cytoplasm-ER membrane | S-adenosyl-L-methionine (s_1416) ⇌ S-adenosyl-L-methionine (s_3182) | cytoplasm | - | - | -
S-adenosyl-L-homocysteine transport, cytoplasm-ER membrane | S-adenosyl-L-homocysteine (s_1413) ⇌ S-adenosyl-L-homocysteine (s_3183) | cytoplasm | - | - | -
episterol transport, cytoplasm-ER membrane | episterol (s_0657) ⇌ episterol (s_3432) | cytoplasm | - | - | -
fecosterol transport, cytoplasm-ER membrane | fecosterol (s_0700) ⇌ fecosterol (s_3435) | cytoplasm | - | - | -
lanosterol transport, cytoplasm-ER membrane | lanosterol (s_1059) ⇌ lanosterol (s_3438) | cytoplasm | - | - | -
ergosterol transport, cytoplasm-ER membrane | ergosterol (s_0666) ⇌ ergosterol (s_3441) | cytoplasm | - | - | -
zymosterol transport, cytoplasm-ER membrane | zymosterol (s_1569) ⇌ zymosterol (s_3444) | cytoplasm | - | - | -
diglyceride (1-16:0, 2-16:1) transport, cytoplasm-ER membrane | diglyceride (1-16:0, 2-16:1) (s_3497) ⇌ diglyceride (1-16:0, 2-16:1) (s_2967) | cytoplasm | - | - | -
diglyceride (1-16:1, 2-16:1) transport, cytoplasm-ER membrane | diglyceride (1-16:1, 2-16:1) (s_3500) ⇌ diglyceride (1-16:1, 2-16:1) (s_2969) | cytoplasm | - | - | -
diglyceride (1-18:0, 2-16:1) transport, cytoplasm-ER membrane | diglyceride (1-18:0, 2-16:1) (s_3502) ⇌ diglyceride (1-18:0, 2-16:1) (s_2971) | cytoplasm | - | - | -
diglyceride (1-18:1, 2-16:1) transport, cytoplasm-ER membrane | diglyceride (1-18:1, 2-16:1) (s_3504) ⇌ diglyceride (1-18:1, 2-16:1) (s_2973) | cytoplasm | - | - | -
diglyceride (1-16:0, 2-18:1) transport, cytoplasm-ER membrane | diglyceride (1-16:0, 2-18:1) (s_3506) ⇌ diglyceride (1-16:0, 2-18:1) (s_2968) | cytoplasm | - | - | -
diglyceride (1-16:1, 2-18:1) transport, cytoplasm-ER membrane | diglyceride (1-16:1, 2-18:1) (s_3508) ⇌ diglyceride (1-16:1, 2-18:1) (s_2970) | cytoplasm | - | - | -
diglyceride (1-18:0, 2-18:1) transport, cytoplasm-ER membrane | diglyceride (1-18:0, 2-18:1) (s_3510) ⇌ diglyceride (1-18:0, 2-18:1) (s_2972) | cytoplasm | - | - | -
diglyceride (1-18:1, 2-18:1) transport, cytoplasm-ER membrane | diglyceride (1-18:1, 2-18:1) (s_3512) ⇌ diglyceride (1-18:1, 2-18:1) (s_2974) | cytoplasm | - | - | -
1-phosphatidyl-1D-myo-inositol (1-16:0, 2-16:1) transport, cytoplasm-ER membrane | 1-phosphatidyl-1D-myo-inositol (1-16:0, 2-16:1) (s_3545) ⇌ 1-phosphatidyl-1D-myo-inositol (1-16:0, 2-16:1) (s_3118) | cytoplasm | - | - | -
1-phosphatidyl-1D-myo-inositol (1-16:1, 2-16:1) transport, cytoplasm-ER membrane | 1-phosphatidyl-1D-myo-inositol (1-16:1, 2-16:1) (s_3547) ⇌ 1-phosphatidyl-1D-myo-inositol (1-16:1, 2-16:1) (s_3119) | cytoplasm | - | - | -
1-phosphatidyl-1D-myo-inositol (1-18:0, 2-16:1) transport, cytoplasm-ER membrane | 1-phosphatidyl-1D-myo-inositol (1-18:0, 2-16:1) (s_3549) ⇌ 1-phosphatidyl-1D-myo-inositol (1-18:0, 2-16:1) (s_3120) | cytoplasm | - | - | -
1-phosphatidyl-1D-myo-inositol (1-18:1, 2-16:1) transport, cytoplasm-ER membrane | 1-phosphatidyl-1D-myo-inositol (1-18:1, 2-16:1) (s_3551) ⇌ 1-phosphatidyl-1D-myo-inositol (1-18:1, 2-16:1) (s_3121) | cytoplasm | - | - | -
1-phosphatidyl-1D-myo-inositol (1-16:0, 2-18:1) transport, cytoplasm-ER membrane | 1-phosphatidyl-1D-myo-inositol (1-16:0, 2-18:1) (s_3553) ⇌ 1-phosphatidyl-1D-myo-inositol (1-16:0, 2-18:1) (s_3122) | cytoplasm | - | - | -
1-phosphatidyl-1D-myo-inositol (1-16:1, 2-18:1) transport, cytoplasm-ER membrane | 1-phosphatidyl-1D-myo-inositol (1-16:1, 2-18:1) (s_3555) ⇌ 1-phosphatidyl-1D-myo-inositol (1-16:1, 2-18:1) (s_3123) | cytoplasm | - | - | -
1-phosphatidyl-1D-myo-inositol (1-18:0, 2-18:1) transport, cytoplasm-ER membrane | 1-phosphatidyl-1D-myo-inositol (1-18:0, 2-18:1) (s_3557) ⇌ 1-phosphatidyl-1D-myo-inositol (1-18:0, 2-18:1) (s_3124) | cytoplasm | - | - | -
1-phosphatidyl-1D-myo-inositol (1-18:1, 2-18:1) transport, cytoplasm-ER membrane | 1-phosphatidyl-1D-myo-inositol (1-18:1, 2-18:1) (s_3559) ⇌ 1-phosphatidyl-1D-myo-inositol (1-18:1, 2-18:1) (s_3125) | cytoplasm | - | - | -
sn-glycero-3-phosphocholine transport, ER membrane-cytoplasm | sn-glycero-3-phosphocholine (s_3447) ⇌ sn-glycero-3-phosphocholine (s_1433) | cytoplasm | - | - | -
ergosterol ester transport, ER membrane-cytoplasm | ergosterol ester backbone (s_3709) ⇌ ergosterol ester backbone (s_0672) | cytoplasm | - | - | -
phosphatidyl-L-serine transport, ER membrane-cytoplasm | phosphatidyl-L-serine backbone (s_3710) ⇌ phosphatidyl-L-serine backbone (s_1337) | cytoplasm | - | - | -
phosphatidylcholine transport, ER membrane-cytoplasm | phosphatidylcholine backbone (s_3711) ⇌ phosphatidylcholine backbone (s_1346) | cytoplasm | - | - | -
phosphatidylethanolamine transport, ER membrane-cytoplasm | phosphatidylethanolamine backbone (s_3712) ⇌ phosphatidylethanolamine backbone (s_1351) | cytoplasm | - | - | -
triglyceride transport, ER membrane-cytoplasm | triglyceride backbone (s_3713) ⇌ triglyceride backbone (s_1524) | cytoplasm | - | - | -
phosphatidate transport | phosphatidate backbone (s_3730) → phosphatidate backbone (s_3731) | cytoplasm | - | - | -
diglyceride transport | diglyceride backbone (s_3732) → diglyceride backbone (s_3733) | cytoplasm | - | - | -
sn-2-acyl-1-lysophosphatidylinositol transport | sn-2-acyl-1-lysophosphatidylinositol backbone (s_3734) → sn-2-acyl-1-lysophosphatidylinositol backbone (s_3735) | cytoplasm | - | - | -
ATP transport | ATP (s_0434) + ADP (s_3987) ⇌ ADP (s_0394) + ATP (s_2831) | cytoplasm | - | - | -

Genes: AQY2, AQY1, GAP1